Pathway: Metabolic pathways - Minwuia sp. contig_746 (part 1 of 4)
KEGG pathway minw01100
Organism: Minwuia sp. contig_746 (Prokaryotes > Bacteria > Alphaproteobacteria > Minwuia)
Genes are placed on KEGG's reference pathway by orthology. The organism may not use every step.
Only part of this genome's gene assignments is listed here.
Class: Pathway map

[Fatty acid biosynthesis, elongation (module M00083, complete in this genome)]
Step 1: Acetyl-[acyl-carrier protein] + Malonyl-[acyl-carrier protein] <=> Acetoacetyl-[acp]. Acetyl-[acyl-carrier protein] + Malonyl-[acyl-carrier protein] <=> Acetoacetyl-[acp] + CO2 + Acyl-carrier protein (R04355, EC 2.3.1.179, 2.3.1.41). Catalysed by 3-oxoacyl-[acyl-carrier-protein] synthase I: fabB (ACMVY4_20220); 3-oxoacyl-[acyl-carrier-protein] synthase II: fabF (ACMVY4_02305), ACMVY4_21915.
Step 2: Acetoacetyl-[acp] <=> (3R)-3-Hydroxybutanoyl-[acyl-carrier protein]. (3R)-3-Hydroxybutanoyl-[acyl-carrier protein] + NADP+ <=> Acetoacetyl-[acp] + NADPH + H+ (R04533, EC 1.1.1.100). Catalysed by 3-oxoacyl-[acyl-carrier protein] reductase: ACMVY4_09235.
Step 3: (3R)-3-Hydroxybutanoyl-[acyl-carrier protein] <=> But-2-enoyl-[acyl-carrier protein]. (3R)-3-Hydroxybutanoyl-[acyl-carrier protein] <=> But-2-enoyl-[acyl-carrier protein] + H2O (R04428, EC 4.2.1.59). Catalysed by 3-hydroxyacyl-[acyl-carrier protein] dehydratase / trans-2-decenoyl-[acyl-carrier protein] isomerase: fabA (ACMVY4_20215).
Step 4: But-2-enoyl-[acyl-carrier protein] <=> Butyryl-[acp]. Reaction R04429 or R04430.
Step 5: Butyryl-[acp] + Malonyl-[acyl-carrier protein] <=> 3-Oxohexanoyl-[acp]. Butyryl-[acp] + Malonyl-[acyl-carrier protein] <=> 3-Oxohexanoyl-[acp] + CO2 + Acyl-carrier protein (R04952, EC 2.3.1.179, 2.3.1.41). Catalysed by 3-oxoacyl-[acyl-carrier-protein] synthase I: fabB; 3-oxoacyl-[acyl-carrier-protein] synthase II: fabF, ACMVY4_21915.
Step 6: 3-Oxohexanoyl-[acp] <=> (3R)-3-Hydroxyhexanoyl-[acyl-carrier protein]. (3R)-3-Hydroxyhexanoyl-[acyl-carrier protein] + NADP+ <=> 3-Oxohexanoyl-[acp] + NADPH + H+ (R04953, EC 1.1.1.100). Catalysed by 3-oxoacyl-[acyl-carrier protein] reductase: ACMVY4_09235.
Step 7: (3R)-3-Hydroxyhexanoyl-[acyl-carrier protein] <=> trans-Hex-2-enoyl-[acp]. (3R)-3-Hydroxyhexanoyl-[acyl-carrier protein] <=> trans-Hex-2-enoyl-[acp] + H2O (R04954, EC 4.2.1.59). Catalysed by 3-hydroxyacyl-[acyl-carrier protein] dehydratase / trans-2-decenoyl-[acyl-carrier protein] isomerase: fabA.
Step 8: trans-Hex-2-enoyl-[acp] <=> Hexanoyl-[acp]. Reaction R04955 or R04956.
Step 9: Hexanoyl-[acp] + Malonyl-[acyl-carrier protein] <=> 3-Oxooctanoyl-[acp]. Hexanoyl-[acp] + Malonyl-[acyl-carrier protein] <=> 3-Oxooctanoyl-[acp] + CO2 + Acyl-carrier protein (R04957, EC 2.3.1.179, 2.3.1.41). Catalysed by 3-oxoacyl-[acyl-carrier-protein] synthase I: fabB; 3-oxoacyl-[acyl-carrier-protein] synthase II: fabF, ACMVY4_21915.
Step 10: 3-Oxooctanoyl-[acp] <=> (3R)-3-Hydroxyoctanoyl-[acyl-carrier protein]. (3R)-3-Hydroxyoctanoyl-[acyl-carrier protein] + NADP+ <=> 3-Oxooctanoyl-[acp] + NADPH + H+ (R04536, EC 1.1.1.100). Catalysed by 3-oxoacyl-[acyl-carrier protein] reductase: ACMVY4_09235.
Step 11: (3R)-3-Hydroxyoctanoyl-[acyl-carrier protein] <=> trans-Oct-2-enoyl-[acp]. (3R)-3-Hydroxyoctanoyl-[acyl-carrier protein] <=> trans-Oct-2-enoyl-[acp] + H2O (R04537, EC 4.2.1.59). Catalysed by 3-hydroxyacyl-[acyl-carrier protein] dehydratase / trans-2-decenoyl-[acyl-carrier protein] isomerase: fabA.
Step 12: trans-Oct-2-enoyl-[acp] <=> Octanoyl-[acp]. Reaction R04958 or R04959.
Step 13: Octanoyl-[acp] + Malonyl-[acyl-carrier protein] <=> 3-Oxodecanoyl-[acp]. Octanoyl-[acp] + Malonyl-[acyl-carrier protein] <=> 3-Oxodecanoyl-[acp] + CO2 + Acyl-carrier protein (R04960, EC 2.3.1.179, 2.3.1.41). Catalysed by 3-oxoacyl-[acyl-carrier-protein] synthase I: fabB; 3-oxoacyl-[acyl-carrier-protein] synthase II: fabF, ACMVY4_21915.
Step 14: 3-Oxodecanoyl-[acp] <=> (3R)-3-Hydroxydecanoyl-[acyl-carrier protein]. (3R)-3-Hydroxydecanoyl-[acyl-carrier protein] + NADP+ <=> 3-Oxodecanoyl-[acp] + NADPH (R04534, EC 1.1.1.100). Catalysed by 3-oxoacyl-[acyl-carrier protein] reductase: ACMVY4_09235.
Step 15: (3R)-3-Hydroxydecanoyl-[acyl-carrier protein] <=> trans-Dec-2-enoyl-[acp]. (3R)-3-Hydroxydecanoyl-[acyl-carrier protein] <=> trans-Dec-2-enoyl-[acp] + H2O (R04535, EC 4.2.1.59). Catalysed by 3-hydroxyacyl-[acyl-carrier protein] dehydratase / trans-2-decenoyl-[acyl-carrier protein] isomerase: fabA.
Step 16: trans-Dec-2-enoyl-[acp] <=> Decanoyl-[acp]. Reaction R04961 or R04962.
Step 17: Decanoyl-[acp] + Malonyl-[acyl-carrier protein] <=> 3-Oxododecanoyl-[acp]. Decanoyl-[acp] + Malonyl-[acyl-carrier protein] <=> 3-Oxododecanoyl-[acp] + CO2 + Acyl-carrier protein (R04963, EC 2.3.1.179, 2.3.1.41). Catalysed by 3-oxoacyl-[acyl-carrier-protein] synthase I: fabB; 3-oxoacyl-[acyl-carrier-protein] synthase II: fabF, ACMVY4_21915.
Step 18: 3-Oxododecanoyl-[acp] <=> (3R)-3-Hydroxydodecanoyl-[acyl-carrier protein]. (3R)-3-Hydroxydodecanoyl-[acyl-carrier protein] + NADP+ <=> 3-Oxododecanoyl-[acp] + NADPH + H+ (R04964, EC 1.1.1.100). Catalysed by 3-oxoacyl-[acyl-carrier protein] reductase: ACMVY4_09235.
Step 19: (3R)-3-Hydroxydodecanoyl-[acyl-carrier protein] <=> trans-Dodec-2-enoyl-[acp]. (3R)-3-Hydroxydodecanoyl-[acyl-carrier protein] <=> trans-Dodec-2-enoyl-[acp] + H2O (R04965, EC 4.2.1.59). Catalysed by 3-hydroxyacyl-[acyl-carrier protein] dehydratase / trans-2-decenoyl-[acyl-carrier protein] isomerase: fabA.
Step 20: trans-Dodec-2-enoyl-[acp] <=> Dodecanoyl-[acyl-carrier protein]. Reaction R04724 or R04725.
Step 21: Dodecanoyl-[acyl-carrier protein] + Malonyl-[acyl-carrier protein] <=> 3-Oxotetradecanoyl-[acp]. Dodecanoyl-[acyl-carrier protein] + Malonyl-[acyl-carrier protein] <=> 3-Oxotetradecanoyl-[acp] + CO2 + Acyl-carrier protein (R04726, EC 2.3.1.179, 2.3.1.41). Catalysed by 3-oxoacyl-[acyl-carrier-protein] synthase I: fabB; 3-oxoacyl-[acyl-carrier-protein] synthase II: fabF, ACMVY4_21915.
Step 22: 3-Oxotetradecanoyl-[acp] <=> (3R)-3-Hydroxytetradecanoyl-[acyl-carrier protein]. (3R)-3-Hydroxytetradecanoyl-[acyl-carrier protein] + NADP+ <=> 3-Oxotetradecanoyl-[acp] + NADPH + H+ (R04566, EC 1.1.1.100). Catalysed by 3-oxoacyl-[acyl-carrier protein] reductase: ACMVY4_09235.
Step 23: (3R)-3-Hydroxytetradecanoyl-[acyl-carrier protein] <=> trans-Tetradec-2-enoyl-[acp]. (3R)-3-Hydroxytetradecanoyl-[acyl-carrier protein] <=> trans-Tetradec-2-enoyl-[acp] + H2O (R04568, EC 4.2.1.59). Catalysed by 3-hydroxyacyl-[acyl-carrier protein] dehydratase / trans-2-decenoyl-[acyl-carrier protein] isomerase: fabA.
Step 24: trans-Tetradec-2-enoyl-[acp] <=> Tetradecanoyl-[acp]. Reaction R04966 or R04967.
Step 25: Tetradecanoyl-[acp] + Malonyl-[acyl-carrier protein] <=> 3-Oxohexadecanoyl-[acp]. Tetradecanoyl-[acp] + Malonyl-[acyl-carrier protein] <=> 3-Oxohexadecanoyl-[acp] + CO2 + Acyl-carrier protein (R04968, EC 2.3.1.179, 2.3.1.41). Catalysed by 3-oxoacyl-[acyl-carrier-protein] synthase I: fabB; 3-oxoacyl-[acyl-carrier-protein] synthase II: fabF, ACMVY4_21915.
Step 26: 3-Oxohexadecanoyl-[acp] <=> (3R)-3-Hydroxypalmitoyl-[acyl-carrier protein]. (3R)-3-Hydroxypalmitoyl-[acyl-carrier protein] + NADP+ <=> 3-Oxohexadecanoyl-[acp] + NADPH + H+ (R04543, EC 1.1.1.100). Catalysed by 3-oxoacyl-[acyl-carrier protein] reductase: ACMVY4_09235.
Step 27: (3R)-3-Hydroxypalmitoyl-[acyl-carrier protein] <=> trans-Hexadec-2-enoyl-[acp]. (3R)-3-Hydroxypalmitoyl-[acyl-carrier protein] <=> trans-Hexadec-2-enoyl-[acp] + H2O (R04544, EC 4.2.1.59). Catalysed by 3-hydroxyacyl-[acyl-carrier protein] dehydratase / trans-2-decenoyl-[acyl-carrier protein] isomerase: fabA.
Step 28: trans-Hexadec-2-enoyl-[acp] <=> Hexadecanoyl-[acp]. Reaction R04969 or R04970.

[Valine/isoleucine biosynthesis, pyruvate => valine / 2-oxobutanoate => isoleucine (module M00019, complete in this genome)]
Step 1: Pyruvate <=> (S)-2-Acetolactate. (S)-2-Acetolactate + CO2 <=> 2 Pyruvate (R00226, EC 2.2.1.6). Catalysed by acetolactate synthase I/III small subunit: ilvN (ACMVY4_01780).
Step 2: (S)-2-Acetolactate <=> 3-Hydroxy-3-methyl-2-oxobutanoic acid (R05071, EC 1.1.1.86). Catalysed by ketol-acid reductoisomerase: ilvC (ACMVY4_01775).
Step 3: 3-Hydroxy-3-methyl-2-oxobutanoic acid => (R)-2,3-Dihydroxy-3-methylbutanoate. (R)-2,3-Dihydroxy-3-methylbutanoate + NADP+ <=> 3-Hydroxy-3-methyl-2-oxobutanoic acid + NADPH + H+ (R04440, EC 1.1.1.86). Catalysed by ketol-acid reductoisomerase: ilvC.
* Alternative to steps 2-3: (S)-2-Acetolactate => (R)-2,3-Dihydroxy-3-methylbutanoate. (R)-2,3-Dihydroxy-3-methylbutanoate + NADP+ <=> (S)-2-Acetolactate + NADPH + H+ (R04439, EC 1.1.1.86). Catalysed by ketol-acid reductoisomerase: ilvC.
Step 4: (R)-2,3-Dihydroxy-3-methylbutanoate <=> 3-Methyl-2-oxobutanoic acid. (R)-2,3-Dihydroxy-3-methylbutanoate <=> 3-Methyl-2-oxobutanoic acid + H2O (R04441, EC 4.2.1.9). Catalysed by dihydroxy-acid dehydratase: ilvD (ACMVY4_14740), ilvD (ACMVY4_22030).
Step 5: 3-Methyl-2-oxobutanoic acid <=> L-Valine. Reaction R01214.
Step 6: New starting compound: 2-Oxobutanoate <=> (S)-2-Aceto-2-hydroxybutanoate. Pyruvate + 2-Oxobutanoate <=> (S)-2-Aceto-2-hydroxybutanoate + CO2 (R08648, EC 2.2.1.6). Catalysed by acetolactate synthase I/III small subunit: ilvN.
Step 7: (S)-2-Aceto-2-hydroxybutanoate <=> (R)-3-Hydroxy-3-methyl-2-oxopentanoate (R05069, EC 1.1.1.86). Catalysed by ketol-acid reductoisomerase: ilvC.
Step 8: (R)-3-Hydroxy-3-methyl-2-oxopentanoate => (R)-2,3-Dihydroxy-3-methylpentanoate. (R)-2,3-Dihydroxy-3-methylpentanoate + NADP+ <=> (R)-3-Hydroxy-3-methyl-2-oxopentanoate + NADPH + H+ (R05068, EC 1.1.1.86). Catalysed by ketol-acid reductoisomerase: ilvC.
Step 9: (R)-2,3-Dihydroxy-3-methylpentanoate <=> (S)-3-Methyl-2-oxopentanoic acid. (R)-2,3-Dihydroxy-3-methylpentanoate <=> (S)-3-Methyl-2-oxopentanoic acid + H2O (R05070, EC 4.2.1.9). Catalysed by dihydroxy-acid dehydratase: ilvD.
Step 10: (S)-3-Methyl-2-oxopentanoic acid <=> L-Isoleucine. Reaction R02199.

[De novo purine biosynthesis, PRPP + glutamine => IMP (module M00048, complete in this genome)]
Step 1: 5-Phospho-alpha-D-ribose 1-diphosphate + L-Glutamine <=> 5-Phosphoribosylamine. 5-Phosphoribosylamine + Diphosphate + L-Glutamate <=> L-Glutamine + 5-Phospho-alpha-D-ribose 1-diphosphate + H2O (R01072, EC 2.4.2.14). Catalysed by amidophosphoribosyltransferase: purF (ACMVY4_13080).
Step 2: 5-Phosphoribosylamine <=> 5'-Phosphoribosylglycinamide. ATP + 5-Phosphoribosylamine + Glycine <=> ADP + Orthophosphate + 5'-Phosphoribosylglycinamide (R04144, EC 6.3.4.13). Catalysed by phosphoribosylamine---glycine ligase: purD (ACMVY4_17200).
Step 3: 5'-Phosphoribosylglycinamide <=> 5'-Phosphoribosyl-N-formylglycinamide. 10-Formyltetrahydrofolate + 5'-Phosphoribosylglycinamide <=> Tetrahydrofolate + 5'-Phosphoribosyl-N-formylglycinamide (R04325, EC 2.1.2.2). Catalysed by phosphoribosylglycinamide formyltransferase 1: purN (ACMVY4_13285).
Step 4: 5'-Phosphoribosyl-N-formylglycinamide <=> 2-(Formamido)-N1-(5'-phosphoribosyl)acetamidine. ATP + 5'-Phosphoribosyl-N-formylglycinamide + L-Glutamine + H2O <=> ADP + Orthophosphate + 2-(Formamido)-N1-(5'-phosphoribosyl)acetamidine + L-Glutamate (R04463, EC 6.3.5.3). Catalysed by phosphoribosylformylglycinamidine synthase subunit PurS: purS (ACMVY4_00790); phosphoribosylformylglycinamidine synthase subunit PurQ / glutaminase: purQ (ACMVY4_00795); phosphoribosylformylglycinamidine synthase subunit PurL: purL (ACMVY4_00800).
Step 5: 2-(Formamido)-N1-(5'-phosphoribosyl)acetamidine <=> Aminoimidazole ribotide. ATP + 2-(Formamido)-N1-(5'-phosphoribosyl)acetamidine <=> ADP + Orthophosphate + Aminoimidazole ribotide (R04208, EC 6.3.3.1). Catalysed by phosphoribosylformylglycinamidine cyclo-ligase: purM (ACMVY4_13280).
Step 6: Aminoimidazole ribotide <=> 5-Carboxyamino-1-(5-phospho-D-ribosyl)imidazole. Reaction R07404.
Step 7: 5-Carboxyamino-1-(5-phospho-D-ribosyl)imidazole <=> 1-(5-Phospho-D-ribosyl)-5-amino-4-imidazolecarboxylate. Reaction R07405.
Step 8: 1-(5-Phospho-D-ribosyl)-5-amino-4-imidazolecarboxylate <=> 1-(5'-Phosphoribosyl)-5-amino-4-(N-succinocarboxamide)-imidazole. ATP + 1-(5-Phospho-D-ribosyl)-5-amino-4-imidazolecarboxylate + L-Aspartate <=> ADP + Orthophosphate + 1-(5'-Phosphoribosyl)-5-amino-4-(N-succinocarboxamide)-imidazole (R04591, EC 6.3.2.6). Catalysed by phosphoribosylaminoimidazole-succinocarboxamide synthase: purC (ACMVY4_00785).
Step 9: 1-(5'-Phosphoribosyl)-5-amino-4-(N-succinocarboxamide)-imidazole <=> 1-(5'-Phosphoribosyl)-5-amino-4-imidazolecarboxamide. 1-(5'-Phosphoribosyl)-5-amino-4-(N-succinocarboxamide)-imidazole <=> Fumarate + 1-(5'-Phosphoribosyl)-5-amino-4-imidazolecarboxamide (R04559, EC 4.3.2.2). Catalysed by adenylosuccinate lyase: purB (ACMVY4_13650).
Step 10: 1-(5'-Phosphoribosyl)-5-amino-4-imidazolecarboxamide <=> 1-(5'-Phosphoribosyl)-5-formamido-4-imidazolecarboxamide. 10-Formyltetrahydrofolate + 1-(5'-Phosphoribosyl)-5-amino-4-imidazolecarboxamide <=> Tetrahydrofolate + 1-(5'-Phosphoribosyl)-5-formamido-4-imidazolecarboxamide (R04560, EC 2.1.2.3). Catalysed by phosphoribosylaminoimidazolecarboxamide formyltransferase / IMP cyclohydrolase: purH (ACMVY4_08805).
Step 11: 1-(5'-Phosphoribosyl)-5-formamido-4-imidazolecarboxamide <=> IMP. IMP + H2O <=> 1-(5'-Phosphoribosyl)-5-formamido-4-imidazolecarboxamide (R01127, EC 3.5.4.10). Catalysed by phosphoribosylaminoimidazolecarboxamide formyltransferase / IMP cyclohydrolase: purH.

[Lysine biosynthesis, succinyl-DAP pathway, aspartate => lysine (module M00016, complete in this genome)]
Step 1: L-Aspartate <=> 4-Phospho-L-aspartate. Reaction R00480.
Step 2: 4-Phospho-L-aspartate <=> L-Aspartate 4-semialdehyde. Reaction R02291.
Step 3: L-Aspartate 4-semialdehyde <=> (2S,4S)-4-Hydroxy-2,3,4,5-tetrahydrodipicolinate. Reaction R10147.
Step 4: (2S,4S)-4-Hydroxy-2,3,4,5-tetrahydrodipicolinate <=> 2,3,4,5-Tetrahydrodipicolinate. 2,3,4,5-Tetrahydrodipicolinate + NAD+ + H2O <=> (2S,4S)-4-Hydroxy-2,3,4,5-tetrahydrodipicolinate + NADH + H+ (R04198, EC 1.17.1.8). Catalysed by 4-hydroxy-tetrahydrodipicolinate reductase: dapB (ACMVY4_05825). Alternatively: 2,3,4,5-Tetrahydrodipicolinate + NADP+ + H2O <=> (2S,4S)-4-Hydroxy-2,3,4,5-tetrahydrodipicolinate + NADPH + H+ (R04199, EC 1.17.1.8). Catalysed by 4-hydroxy-tetrahydrodipicolinate reductase: dapB.
Step 5: 2,3,4,5-Tetrahydrodipicolinate <=> N-Succinyl-2-L-amino-6-oxoheptanedioate. Succinyl-CoA + 2,3,4,5-Tetrahydrodipicolinate + H2O <=> CoA + N-Succinyl-2-L-amino-6-oxoheptanedioate (R04365, EC 2.3.1.117). Catalysed by 2,3,4,5-tetrahydropyridine-2,6-dicarboxylate N-succinyltransferase: dapD (ACMVY4_15690).
Step 6: N-Succinyl-2-L-amino-6-oxoheptanedioate <=> N-Succinyl-LL-2,6-diaminoheptanedioate. N-Succinyl-LL-2,6-diaminoheptanedioate + 2-Oxoglutarate <=> N-Succinyl-2-L-amino-6-oxoheptanedioate + L-Glutamate (R04475, EC 2.6.1.17). Catalysed by acetylornithine/N-succinyldiaminopimelate aminotransferase: ACMVY4_03210.
Step 7: N-Succinyl-LL-2,6-diaminoheptanedioate <=> LL-2,6-Diaminoheptanedioate. N-Succinyl-LL-2,6-diaminoheptanedioate + H2O <=> Succinate + LL-2,6-Diaminoheptanedioate (R02734, EC 3.5.1.18). Catalysed by succinyl-diaminopimelate desuccinylase: dapE (ACMVY4_04280).
Step 8: LL-2,6-Diaminoheptanedioate <=> meso-2,6-Diaminoheptanedioate (R02735, EC 5.1.1.7). Catalysed by diaminopimelate epimerase: dapF (ACMVY4_18250).
Step 9: meso-2,6-Diaminoheptanedioate <=> L-Lysine. meso-2,6-Diaminoheptanedioate <=> L-Lysine + CO2 (R00451, EC 4.1.1.20). Catalysed by diaminopimelate decarboxylase: lysA (ACMVY4_20850).

[Cobalamin biosynthesis, cobyrinate a,c-diamide => cobalamin (module M00122, complete in this genome)]
Step 1: Cob(II)yrinate a,c diamide <=> Adenosyl cobyrinate a,c diamide. Reaction R12184.
Step 2: Adenosyl cobyrinate a,c diamide <=> Adenosyl cobyrinate hexaamide. Reaction R05225.
Step 3: Adenosyl cobyrinate hexaamide <=> Adenosyl cobinamide. ATP + Adenosyl cobyrinate hexaamide + (R)-1-Aminopropan-2-ol <=> ADP + Orthophosphate + Adenosyl cobinamide (R07302, EC 6.3.1.10). Catalysed by cobalamin biosynthesis protein CobC: cobD (ACMVY4_21410); adenosylcobinamide-phosphate synthase: cbiB (ACMVY4_21415).
Step 4: Adenosyl cobinamide <=> Adenosyl cobinamide phosphate. Adenosyl cobinamide + ATP <=> Adenosyl cobinamide phosphate + ADP (R05221, EC 2.7.1.156). Catalysed by adenosylcobinamide kinase / adenosylcobinamide-phosphate guanylyltransferase: cobU (ACMVY4_10505). Alternatively: Adenosyl cobinamide + GTP <=> Adenosyl cobinamide phosphate + GDP (R06558, EC 2.7.1.156). Catalysed by adenosylcobinamide kinase / adenosylcobinamide-phosphate guanylyltransferase: cobU.
* Alternative to steps 3-4: Adenosyl cobyrinate hexaamide <=> Adenosyl cobinamide phosphate. Adenosyl cobyrinate hexaamide + D-1-Aminopropan-2-ol O-phosphate + ATP <=> Adenosyl cobinamide phosphate + ADP + Orthophosphate (R06529, EC 6.3.1.10). Catalysed by cobalamin biosynthesis protein CobC: cobD; adenosylcobinamide-phosphate synthase: cbiB.
Step 5: Adenosyl cobinamide phosphate <=> Adenosine-GDP-cobinamide. Adenosyl cobinamide phosphate + GTP <=> Adenosine-GDP-cobinamide + Diphosphate (R05222, EC 2.7.7.62). Catalysed by adenosylcobinamide kinase / adenosylcobinamide-phosphate guanylyltransferase: cobU.
Step 6: New starting compound: Dimethylbenzimidazole <=> N1-(5-Phospho-alpha-D-ribosyl)-5,6-dimethylbenzimidazole. Nicotinate D-ribonucleotide + Dimethylbenzimidazole <=> Nicotinate + N1-(5-Phospho-alpha-D-ribosyl)-5,6-dimethylbenzimidazole + H+ (R04148, EC 2.4.2.21). Catalysed by nicotinate-nucleotide--dimethylbenzimidazole phosphoribosyltransferase: cobT (ACMVY4_10500).
Step 7: N1-(5-Phospho-alpha-D-ribosyl)-5,6-dimethylbenzimidazole <=> alpha-Ribazole. Reaction R04594.
Step 8: Adenosine-GDP-cobinamide + alpha-Ribazole <=> Cobamide coenzyme. Cobamide coenzyme + GMP <=> Adenosine-GDP-cobinamide + alpha-Ribazole (R05223, EC 2.7.8.26). Catalysed by adenosylcobinamide-GDP ribazoletransferase: cobS (ACMVY4_10510).

[Citrate cycle, second carbon oxidation, 2-oxoglutarate => oxaloacetate (module M00011, complete in this genome)]
Step 1: 2-Oxoglutarate + Enzyme N6-(lipoyl)lysine => [Dihydrolipoyllysine-residue succinyltransferase] S-succinyldihydrolipoyllysine. Reaction R00621 then R03316 or R01700.
Step 2: [Dihydrolipoyllysine-residue succinyltransferase] S-succinyldihydrolipoyllysine => Succinyl-CoA + Enzyme N6-(dihydrolipoyl)lysine. Reaction R02570.
Step 3: Enzyme N6-(dihydrolipoyl)lysine <=> Enzyme N6-(lipoyl)lysine. Enzyme N6-(dihydrolipoyl)lysine + NAD+ <=> Enzyme N6-(lipoyl)lysine + NADH + H+ (R07618, EC 1.8.1.4). Catalysed by dihydrolipoyl dehydrogenase: lpdA (ACMVY4_04360), lpdA (ACMVY4_17710).
* Alternative to steps 1-2: 2-Oxoglutarate <=> Succinyl-CoA. 2 Reduced ferredoxin + Succinyl-CoA + CO2 + 2 H+ <=> 2 Oxidized ferredoxin + 2-Oxoglutarate + CoA (R01197, EC 1.2.7.11, 1.2.7.3). Catalysed by 2-oxoglutarate/2-oxoacid ferredoxin oxidoreductase subunit beta: ACMVY4_06040.
Step 4: Succinyl-CoA <=> Succinate. ATP + Succinate + CoA <=> ADP + Orthophosphate + Succinyl-CoA (R00405, EC 6.2.1.5). Catalysed by succinyl-CoA synthetase alpha subunit: sucD (ACMVY4_04345); succinyl-CoA synthetase beta subunit: sucC (ACMVY4_04340).
Step 5: Succinate <=> Fumarate. Quinone + Succinate <=> Hydroquinone + Fumarate (R02164, EC 1.3.5.1). Catalysed by succinate dehydrogenase flavoprotein subunit: sdhA (ACMVY4_20350); succinate dehydrogenase cytochrome b subunit: sdhC (ACMVY4_20340); succinate dehydrogenase membrane anchor subunit: sdhD (ACMVY4_20345).
Step 6: Fumarate <=> (S)-Malate. (S)-Malate <=> Fumarate + H2O (R01082, EC 4.2.1.2). Catalysed by fumarate hydratase, class II: fumC (ACMVY4_18005).
Step 7: (S)-Malate <=> Oxaloacetate. (S)-Malate + NAD+ <=> Oxaloacetate + NADH + H+ (R00342, EC 1.1.1.37). Catalysed by malate dehydrogenase: mdh (ACMVY4_04335).

[Gluconeogenesis, oxaloacetate => fructose-6P (module M00003, complete in this genome)]
Step 1: Oxaloacetate <=> Phosphoenolpyruvate. ATP + Oxaloacetate <=> ADP + Phosphoenolpyruvate + CO2 (R00341, EC 4.1.1.49). Catalysed by phosphoenolpyruvate carboxykinase (ATP): ACMVY4_03515.
Step 2: Phosphoenolpyruvate <=> 2-Phospho-D-glycerate. 2-Phospho-D-glycerate <=> Phosphoenolpyruvate + H2O (R00658, EC 4.2.1.11). Catalysed by enolase 1/2/3: eno (ACMVY4_16005).
Step 3: 2-Phospho-D-glycerate <=> 3-Phospho-D-glycerate (R01518, EC 5.4.2.12). Catalysed by 2,3-bisphosphoglycerate-independent phosphoglycerate mutase: gpmI (ACMVY4_05635).
Step 4: 3-Phospho-D-glycerate <=> 3-Phospho-D-glyceroyl phosphate. Reaction R01512.
Step 5: 3-Phospho-D-glyceroyl phosphate <=> D-Glyceraldehyde 3-phosphate. D-Glyceraldehyde 3-phosphate + Orthophosphate + NAD+ <=> 3-Phospho-D-glyceroyl phosphate + NADH + H+ (R01061, EC 1.2.1.12). Catalysed by glyceraldehyde 3-phosphate dehydrogenase (phosphorylating): gap (ACMVY4_21515).
Step 6: D-Glyceraldehyde 3-phosphate <=> Glycerone phosphate (R01015, EC 5.3.1.1). Catalysed by triosephosphate isomerase (TIM): tpiA (ACMVY4_16025).
Step 7: Glycerone phosphate + D-Glyceraldehyde 3-phosphate <=> D-Fructose 1,6-bisphosphate. Reaction R01068.
Step 8: D-Fructose 1,6-bisphosphate <=> D-Fructose 6-phosphate. D-Fructose 1,6-bisphosphate + H2O <=> D-Fructose 6-phosphate + Orthophosphate (R00762, EC 3.1.3.11). Catalysed by fructose-1,6-bisphosphatase II / sedoheptulose-1,7-bisphosphatase: glpX (ACMVY4_15590).

[UDP-MurNAc biosynthesis, Fru-6P => UDP-MurNAc (module M00995, complete in this genome)]
Step 1: D-Fructose 6-phosphate <=> D-Glucosamine 6-phosphate. L-Glutamine + D-Fructose 6-phosphate <=> L-Glutamate + D-Glucosamine 6-phosphate (R00768, EC 2.6.1.16). Catalysed by glutamine---fructose-6-phosphate transaminase (isomerizing): glmS (ACMVY4_04410).
Step 2: D-Glucosamine 6-phosphate <=> alpha-D-Glucosamine 1-phosphate. Reaction R02060.
Step 3: alpha-D-Glucosamine 1-phosphate <=> N-Acetyl-alpha-D-glucosamine 1-phosphate. Acetyl-CoA + alpha-D-Glucosamine 1-phosphate <=> CoA + N-Acetyl-alpha-D-glucosamine 1-phosphate (R05332, EC 2.3.1.157). Catalysed by bifunctional UDP-N-acetylglucosamine pyrophosphorylase / glucosamine-1-phosphate N-acetyltransferase: glmU (ACMVY4_04415).
Step 4: N-Acetyl-alpha-D-glucosamine 1-phosphate <=> UDP-N-acetyl-alpha-D-glucosamine. UTP + N-Acetyl-alpha-D-glucosamine 1-phosphate <=> Diphosphate + UDP-N-acetyl-alpha-D-glucosamine (R00416, EC 2.7.7.23). Catalysed by bifunctional UDP-N-acetylglucosamine pyrophosphorylase / glucosamine-1-phosphate N-acetyltransferase: glmU.
Step 5: UDP-N-acetyl-alpha-D-glucosamine <=> UDP-N-acetyl-3-(1-carboxyvinyl)-D-glucosamine. Phosphoenolpyruvate + UDP-N-acetyl-alpha-D-glucosamine <=> UDP-N-acetyl-3-(1-carboxyvinyl)-D-glucosamine + Orthophosphate (R00660, EC 2.5.1.7). Catalysed by UDP-N-acetylglucosamine 1-carboxyvinyltransferase: murA (ACMVY4_19445).
Step 6: UDP-N-acetyl-3-(1-carboxyvinyl)-D-glucosamine <=> UDP-N-acetylmuramate. UDP-N-acetylmuramate + NAD+ <=> UDP-N-acetyl-3-(1-carboxyvinyl)-D-glucosamine + NADH + H+ (R03191, EC 1.3.1.98). Catalysed by UDP-N-acetylmuramate dehydrogenase: murB (ACMVY4_09480). Alternatively: UDP-N-acetylmuramate + NADP+ <=> UDP-N-acetyl-3-(1-carboxyvinyl)-D-glucosamine + NADPH + H+ (R03192, EC 1.3.1.98). Catalysed by UDP-N-acetylmuramate dehydrogenase: murB.

[Pentose phosphate pathway, non-oxidative phase, fructose-6P => ribose-5P (module M00007, complete in this genome)]
Step 1: D-Fructose 6-phosphate + D-Glyceraldehyde 3-phosphate <=> D-Erythrose 4-phosphate + D-Xylulose 5-phosphate (R01067, EC 2.2.1.1). Catalysed by transketolase: tkt (ACMVY4_21520).
Step 2: D-Erythrose 4-phosphate + D-Fructose 6-phosphate <=> Sedoheptulose 7-phosphate + D-Glyceraldehyde 3-phosphate. Sedoheptulose 7-phosphate + D-Glyceraldehyde 3-phosphate <=> D-Erythrose 4-phosphate + D-Fructose 6-phosphate (R08575, EC 2.2.1.2). Catalysed by transaldolase: fsa (ACMVY4_03775).
Step 3: Sedoheptulose 7-phosphate + D-Glyceraldehyde 3-phosphate <=> D-Ribose 5-phosphate + D-Xylulose 5-phosphate (R01641, EC 2.2.1.1). Catalysed by transketolase: tkt.
Step 4: D-Xylulose 5-phosphate <=> D-Ribulose 5-phosphate. D-Ribulose 5-phosphate <=> D-Xylulose 5-phosphate (R01529, EC 5.1.3.1). Catalysed by ribulose-phosphate 3-epimerase: rpe (ACMVY4_08815).
Step 5: D-Ribulose 5-phosphate <=> D-Ribose 5-phosphate. D-Ribose 5-phosphate <=> D-Ribulose 5-phosphate (R01056, EC 5.3.1.6). Catalysed by ribose 5-phosphate isomerase B: rpiB (ACMVY4_20420).

[Ornithine biosynthesis, glutamate => ornithine (module M00028, complete in this genome)]
Step 1: L-Glutamate <=> N-Acetyl-L-glutamate. Reaction R00259.
Step 2: N-Acetyl-L-glutamate <=> N-Acetyl-L-glutamate 5-phosphate. ATP + N-Acetyl-L-glutamate <=> ADP + N-Acetyl-L-glutamate 5-phosphate (R02649, EC 2.7.2.8). Catalysed by acetylglutamate kinase: argB (ACMVY4_08755).
Step 3: N-Acetyl-L-glutamate 5-phosphate <=> N-Acetyl-L-glutamate 5-semialdehyde. N-Acetyl-L-glutamate 5-semialdehyde + Orthophosphate + NADP+ <=> N-Acetyl-L-glutamate 5-phosphate + NADPH + H+ (R03443, EC 1.2.1.38). Catalysed by N-acetyl-gamma-glutamyl-phosphate reductase: argC (ACMVY4_03105).
Step 4: N-Acetyl-L-glutamate 5-semialdehyde <=> N-Acetylornithine. N-Acetylornithine + 2-Oxoglutarate <=> N-Acetyl-L-glutamate 5-semialdehyde + L-Glutamate (R02283, EC 2.6.1.11). Catalysed by acetylornithine/N-succinyldiaminopimelate aminotransferase: ACMVY4_03210.
Step 5: N-Acetylornithine <=> L-Ornithine. Reaction R00669 or R02282.

[Citrate cycle, first carbon oxidation, oxaloacetate => 2-oxoglutarate (module M00010, complete in this genome)]
Step 1: Oxaloacetate + Acetyl-CoA <=> Citrate. Reaction R00351.
Step 2: Citrate <=> Isocitrate. Citrate <=> cis-Aconitate + H2O (R01325, EC 4.2.1.3). Catalysed by aconitate hydratase A / 2-methylisocitrate dehydratase: acnA (ACMVY4_09695). Then: Isocitrate <=> cis-Aconitate + H2O (R01900, EC 4.2.1.3). Catalysed by aconitate hydratase A / 2-methylisocitrate dehydratase: acnA. Alternatively: Citrate <=> Isocitrate (R01324, EC 4.2.1.3). Catalysed by aconitate hydratase A / 2-methylisocitrate dehydratase: acnA.
Step 3: Isocitrate <=> 2-Oxoglutarate. Reaction R01899 then R00268 or R00267 or R00709.

[Betaine biosynthesis, choline => betaine (module M00555, complete in this genome)]
Step 1: Choline <=> Betaine aldehyde. Choline + Acceptor <=> Betaine aldehyde + Reduced acceptor (R01025, EC 1.1.99.1). Catalysed by choline dehydrogenase: betA (ACMVY4_21910).
Step 2: Betaine aldehyde <=> Betaine. Betaine aldehyde + NAD+ + H2O <=> Betaine + NADH + 2 H+ (R02565, EC 1.2.1.8). Catalysed by betaine-aldehyde dehydrogenase: betB (ACMVY4_17360). Alternatively: Betaine aldehyde + NADP+ + H2O <=> Betaine + NADPH + 2 H+ (R02566, EC 1.2.1.8). Catalysed by betaine-aldehyde dehydrogenase: betB.

[Leucine biosynthesis, 2-oxoisovalerate => 2-oxoisocaproate (module M00432, complete in this genome)]
Step 1: 3-Methyl-2-oxobutanoic acid + Acetyl-CoA <=> alpha-Isopropylmalate. alpha-Isopropylmalate + CoA <=> Acetyl-CoA + 3-Methyl-2-oxobutanoic acid + H2O (R01213, EC 2.3.3.13). Catalysed by 2-isopropylmalate synthase: leuA (ACMVY4_16355), cimA (ACMVY4_17900).
Step 2: alpha-Isopropylmalate => (2R,3S)-3-Isopropylmalate. alpha-Isopropylmalate <=> 2-Isopropylmaleate + H2O (R03968, EC 4.2.1.33). Catalysed by 3-isopropylmalate/(R)-2-methylmalate dehydratase large subunit: leuC (ACMVY4_22300); 3-isopropylmalate/(R)-2-methylmalate dehydratase small subunit: leuD (ACMVY4_22310). Then: (2R,3S)-3-Isopropylmalate <=> 2-Isopropylmaleate + H2O (R04001, EC 4.2.1.33). Catalysed by 3-isopropylmalate/(R)-2-methylmalate dehydratase large subunit: leuC; 3-isopropylmalate/(R)-2-methylmalate dehydratase small subunit: leuD.
Step 3: (2R,3S)-3-Isopropylmalate <=> 4-Methyl-2-oxopentanoate. Reaction R04426 then R01652.

[Cysteine biosynthesis, serine => cysteine (module M00021, complete in this genome)]
Step 1: L-Serine <=> O-Acetyl-L-serine. L-Serine + Acetyl-CoA <=> O-Acetyl-L-serine + CoA (R00586, EC 2.3.1.30). Catalysed by serine O-acetyltransferase: epsC (ACMVY4_17330).
Step 2: O-Acetyl-L-serine + Hydrogen sulfide <=> L-Cysteine. O-Acetyl-L-serine + Hydrogen sulfide <=> L-Cysteine + Acetate (R00897, EC 2.5.1.47). Catalysed by cysteine synthase: ACMVY4_05745, cysK (ACMVY4_20320).

[Adenine ribonucleotide biosynthesis, IMP => ADP,ATP (module M00049, complete in this genome)]
Step 1: IMP <=> N6-(1,2-Dicarboxyethyl)-AMP. Reaction R01135.
Step 2: N6-(1,2-Dicarboxyethyl)-AMP <=> AMP. N6-(1,2-Dicarboxyethyl)-AMP <=> Fumarate + AMP (R01083, EC 4.3.2.2). Catalysed by adenylosuccinate lyase: purB.
Step 3: AMP => ADP. Reaction R00127 or R00333.
Step 4: ADP <=> ATP. ATP + NDP <=> ADP + Nucleoside triphosphate (R00331, EC 2.7.4.6). Catalysed by nucleoside-diphosphate kinase: ndk (ACMVY4_01375).

[Assimilatory nitrate reduction, nitrate => ammonia (module M00531, complete in this genome)]
Step 1: Nitrate <=> Nitrite. Reaction R00791 or R00794 or R00796 or R00798.
Step 2: Nitrite <=> Ammonia. Ammonia + 3 NAD+ + 2 H2O <=> Nitrite + 3 NADH + 3 H+ (R00787, EC 1.7.1.4). Catalysed by nitrite reductase [NAD(P)H] small subunit: nirD (ACMVY4_11135); nitrite reductase [NAD(P)H] large subunit: nirB (ACMVY4_11140). Alternatively: Ammonia + 3 NADP+ + 2 H2O <=> Nitrite + 3 NADPH + 3 H+ (R00789, EC 1.7.1.4). Catalysed by nitrite reductase [NAD(P)H] small subunit: nirD; nitrite reductase [NAD(P)H] large subunit: nirB.
